AGORA2 Enterococcus faecium D344SRF: Sphingolipid metabolism
Organism: Enterococcus faecium D344SRF
8 reactions and 12 genes.

reaction | equation | compartment | EC | gene rule | PMID
N-Acetyl-D-galactosaminyl-(N-acetylneuraminyl)-D-galactosyl-D-glucosylceramide Hydrolase | N-Acetyl-D-galactosaminyl-1,4-beta-N-acetylneuraminyl-2,3-alpha-D- galactosyl-1,4-beta-D-glucosylceramide + H2O ⇌ N-acetylneuraminate + GA2 | cytosol | - | WP_002298835.1 or EDAG_RS18170 or EDAG_RS10900 or EDAG_RS11840 or EDAG_RS19120 or EDAG_RS12955 | -
(N-Acetylneuraminyl)-D-galactosyl-D-glucosylceramide hydrolase | beta-D-Galactosyl-1,4-beta-D-glucosylceramide + N-acetylneuraminate ⇌ alpha-N-acetylneuraminosyl-(2->3)-beta-D-galactosyl-(1->4)-beta-D-glucosylceramide(1-) + H2O | cytosol | - | EDAG_RS11840 or EDAG_RS19120 or EDAG_RS12955 or EDAG_RS18170 or WP_002298835.1 or EDAG_RS10900 | -
beta-D-Galactosyl-1,4-beta-D-glucosylceramide galactohydrolase | beta-D-Galactosyl-1,4-beta-D-glucosylceramide + H2O ⇌ D-Galactose + D-glucosyl-N-acylsphingosine | cytosol | - | E6A31_RS07475 | -
Digalactosylceramide galactohydrolase | Digalactosylceramide + H2O ⇌ D-Galactose + D-galactosyl-N-acylsphingosine | cytosol | - | WP_002296814.1 or WP_002296810.1 | -
beta-D-Galactosyl-1,4-beta-D-glucosylceramide galactohydrolase | beta-D-Galactosyl-1,4-beta-D-glucosylceramide + H2O ⇌ beta D-Galactose + D-glucosyl-N-acylsphingosine | cytosol | - | E6A31_RS07475 | -
Sphingomyelin Phosphodiesterase | H2O + sphingomyelin betaine → choline phosphate(1-) + N-acylsphingosine + H+ | cytosol | 3.1.4.12 | EDAG_RS19405 or WP_002297851.1 | -
Sialidase, Cytosol (Neu2) | N-acetylneuraminosyl-D-galactosyl-N-acetyl-D-galactosaminyl-(N-acetylneuraminosyl)-D-galactosyl-D-glucosylceramide dianion + H2O → N-acetylneuraminate + ganglioside GM1 | cytosol | - | EDAG_RS12955 or EDAG_RS11840 or EDAG_RS19120 or EDAG_RS10900 or WP_002298835.1 or EDAG_RS18170 | -
Serine C-Palmitoyltransferase | H+ + Palmitoyl-CoA (n-C16:0CoA) + L-serine → (2S)-1-hydroxy-3-oxooctadecan-2-aminium + CO2 + CoA | cytosol | 2.3.1.50 | pflB | -

Genes: WP_002298835.1, EDAG_RS18170, EDAG_RS10900, EDAG_RS11840, EDAG_RS19120, EDAG_RS12955, E6A31_RS07475, WP_002296814.1, WP_002296810.1, EDAG_RS19405, WP_002297851.1, pflB